Inositol phosphate metabolism in Escherichia coli chi7122
Subsystem of AGORA2 Escherichia coli chi7122, a genome-scale metabolic model of Escherichia coli chi7122, version 2.01. It holds 9 reactions and 9 genes.

reaction | equation | compartment | EC | gene rule | PMID
HMR_6549: 1-Phosphatidyl-1D-Myo-Inositol-3, 4-Bisphosphate 4-Phosphohydrolase | Water + 1-phosphatidyl-1D-myo-inositol 3,4-bisphosphate(5-) -> 1-phosphatidyl-1D-myo-inositol 3-phosphate(3-) + hydrogenphosphate | cytosol | 3.1.3.66 | BN16_RS01020 | -
MI145PK: Inositol-1, 4, 5-Trisphosphate 3-Kinase | ATP + 1D-myo-inositol 1,4,5-trisphosphate(6-) -> ADP + proton + 1D-myo-inositol 1,3,4,5-tetrakisphosphate(8-) | cytosol | - | WP_000570540.1 or BN16_RS16810 | -
MI1PP: Myo-Inositol 1-Phosphatase | Water + 1D-myo-inositol 1-phosphate(2-) -> myo-inositol + hydrogenphosphate | cytosol | 3.1.3.25 | BN16_RS09165 | -
MI34PP: Inositol-3, 4-Bisphosphate 4-Phosphatase | Water + 1D-myo-Inositol 3,4-bisphosphate -> 1D-myo-inositol 3-phosphate(2-) + hydrogenphosphate | cytosol | 3.1.3.66 | BN16_RS01020 | -
MI3PP: Myo-Inositol 3-Phosphatase | Water + 1D-myo-inositol 3-phosphate(2-) -> myo-inositol + hydrogenphosphate | cytosol | 3.1.3.25 | BN16_RS09165 | -
MI4PP: Myo-Inositol 4-Phosphatase | Water + 1D-myo-inositol 4-phosphate(2-) -> myo-inositol + hydrogenphosphate | cytosol | 3.1.3.25 | BN16_RS09165 | -
MINOHPPH: myo-Inositol-hexakisphosphate 6-phosphohydrolase | Water + myo-inositol hexakisphosphate(12-) <-> myo-inositol 1,3,4,5,6-pentakisphosphate(10-) + hydrogenphosphate | cytosol | - | WP_001132956.1 or BN16_RS00085 | -
PITPPH: Phosphatidylinositol-3,4,5-trisphosphate 3-phosphohydrolase | Water + 1-phosphatidyl-1D-myo-inositol 3,4,5-trisphosphate(7-) <-> phosphatidylinositol 4,5-bisphosphate + hydrogenphosphate | cytosol | - | WP_000491504.1 | -
PMIPPT: ATP:1-phosphatidyl-1D-myo-inositol-4-phosphate 5-phosphotransferase | ATP + 1-phosphatidyl-1D-myo-inositol 4-phosphate(3-) <-> ADP + proton + phosphatidylinositol 4,5-bisphosphate | cytosol | - | WP_000818618.1 or WP_000193393.1 | -